Organism: Rattus norvegicus
Category: Metabolic

## Summary
A triglyceride (TG, triacylglycerol, TAG, or triacylglyceride) is an ester derived from glycerol and three fatty acids. Triglycerides are the main constituents of body fat in humans and other animals, as well as vegetable fat. They are also present in the blood to enable the bidirectional transference of adipose fat and blood glucose from the liver, and are a major component of human skin oils (Wikipedia). De novo biosynthesis of triglycerides is also known as the phosphatidic acid pathway, and it is mainly associated with the liver and adipose tissue. All membrane-localized enzymes are coloured dark green in the image. First, dihydroxyacetone phosphate (or glycerone phosphate) from glycolysis is used by the cytosolic enzyme glycerol-3-phosphate dehydrogenase [NAD(+)] to synthesize sn-glycerol 3-phosphate. Second, the mitochondrial outer membrane enzyme glycerol-3-phosphate acyltransferase esterifies an acyl-group to the sn-1 position of sn-glycerol 3-phosphate to form 1-acyl-sn-glycerol 3-phosphate (lysophosphatidic acid or LPA). The next three steps are localized to the endoplasmic reticulum membrane. The enzyme 1-acyl-sn-glycerol-3-phosphate acyltransferase converts LPA into phosphatidic acid (1,2-diacyl-sn-glycerol 3-phosphate) by esterifying an acyl-group to the sn-2 position of the glycerol backbone. Next, magnesium-dependent phosphatidate phosphatase catalyzes the conversion of phosphatidic acid into diacylglycerol. Last, the enzyme diacylglycerol O-acyltransferase synthesizes triacylglycerol from diacylglycerol and a fatty acyl-CoA.

## Proteins
Glycerol-3-phosphate dehydrogenase [NAD(+)] (Gpd1l, D3ZAP9); Glycerol-3-phosphate acyltransferase 2, mitochondrial (Gpat2, D3ZI76); 1-acylglycerol-3-phosphate O-acyltransferase 1; Lipin 2; Diacylglycerol O-acyltransferase 1 (Dgat1, Q9ERM3)

## Metabolites
Adrenoyl-CoA; Coenzyme A; DG(18:1(11Z)/18:1(9Z)/0:0); Dihydroxyacetone phosphate; Glycerol 3-phosphate; Hydrogen Ion; LPA(18:1(11Z)/0:0); NAD; NADH; Oleoyl-CoA; PA(18:1(11Z)/18:1(9Z)); Phosphate; TG(18:1(11Z)/18:1(9Z)/22:4(7Z,10Z,13Z,16Z)); Water; cis-Vaccenoyl-CoA

## Steps
1. NADH + Dihydroxyacetone phosphate + Hydrogen Ion => NAD + Glycerol 3-phosphate; catalyst: Glycerol-3-phosphate dehydrogenase [NAD(+)], cytoplasmic (Gpd1l)
2. Glycerol 3-phosphate + cis-Vaccenoyl-CoA => Coenzyme A + LPA(18:1(11Z)/0:0); catalyst: Glycerol-3-phosphate acyltransferase 2, mitochondrial (Gpat2)
3. Transport: LPA(18:1(11Z)/0:0) [Mitochondrial Outer Membrane] => LPA(18:1(11Z)/0:0) [Endoplasmic Reticulum Membrane]
4. Oleoyl-CoA + LPA(18:1(11Z)/0:0) => Coenzyme A + PA(18:1(11Z)/18:1(9Z)); catalyst: 1-acylglycerol-3-phosphate O-acyltransferase 1
5. Water + PA(18:1(11Z)/18:1(9Z)) => DG(18:1(11Z)/18:1(9Z)/0:0) + Phosphate; catalyst: Lipin 2
6. DG(18:1(11Z)/18:1(9Z)/0:0) + Adrenoyl-CoA => Coenzyme A + TG(18:1(11Z)/18:1(9Z)/22:4(7Z,10Z,13Z,16Z)); catalyst: Diacylglycerol O-acyltransferase (Dgat1)

## Linked pathways
Glycolysis via Dihydroxyacetone phosphate

Pathway: De Novo Triacylglycerol Biosynthesis TG(18:1(11Z)/18:1(9Z)/22:4(7Z,10Z,13Z,16Z)) (SMP0090157, PW091177)